One subsystem of Gut microbiome atlas model msp_0461, a genome-scale metabolic model of Clostridiales bacterium CIM:MAG 701 (metagenomic species pangenome msp_0461): 161 reactions.
The model file names no subsystems; reactions are grouped by the subsystem or pathway that their identifiers have in BiGG, VMH, KEGG or MetaCyc, so a group may be only a fragment of its pathway.

reaction | equation | compartment | EC | gene rule | PMID
t_Cl | Cl- [boundary] <-> Cl- [cytosol] | several | - | - | -
t_Sulfate | Sulfate [boundary] <-> Sulfate [cytosol] | several | - | - | -
t_Cu2+ | Cu2+ [boundary] <-> Cu2+ [cytosol] | several | - | - | -
t_Mg | Mg [boundary] <-> Mg [cytosol] | several | - | - | -
t_Ca2+ | Ca2+ [boundary] <-> Ca2+ [cytosol] | several | - | - | -
t_NH3 | NH3 [boundary] <-> NH3 [cytosol] | several | - | - | -
t_H2O | H2O [boundary] <-> H2O [cytosol] | several | - | - | -
t_Biomass | Biomass [boundary] <-> Biomass [cytosol] | several | - | - | -
t_Butyrate | Butyrate [boundary] <-> Butyrate [cytosol] | several | - | - | -
t_D-Lactate | D-Lactate [boundary] <-> D-Lactate [cytosol] | several | - | - | -
t_Ethanol | Ethanol [boundary] <-> Ethanol [cytosol] | several | - | - | -
t_Formate | Formate [boundary] <-> Formate [cytosol] | several | - | - | -
t_H2 | H2 [boundary] <-> H2 [cytosol] | several | - | - | -
t_L-Lactate | L-Lactate [boundary] <-> L-Lactate [cytosol] | several | - | - | -
t_Nitrite | Nitrite [boundary] <-> Nitrite [cytosol] | several | - | - | -
t_Phosphate | Phosphate [boundary] <-> Phosphate [cytosol] | several | - | - | -
t_Propionate | Propionate [boundary] <-> Propionate [cytosol] | several | - | - | -
t_O2 | O2 [boundary] <-> O2 [cytosol] | several | - | - | -
t_D-Glucose | D-Glucose [boundary] <-> D-Glucose [cytosol] | several | - | - | -
t_CO2 | CO2 [boundary] <-> CO2 [cytosol] | several | - | - | -
t_Acetate | Acetate [boundary] <-> Acetate [cytosol] | several | - | - | -
t_Succinate | Succinate [boundary] <-> Succinate [cytosol] | several | - | - | -
t_(S,S)-2,3-Butanediol | (S,S)-2,3-Butanediol [boundary] <-> (S,S)-2,3-Butanediol [cytosol] | several | - | - | -
t_H2S | H2S [boundary] <-> H2S [cytosol] | several | - | - | -
t_Fe2 | Fe2+ [boundary] <-> Fe2+ [cytosol] | several | - | - | -
t_fe3 | fe3 [boundary] <-> fe3 [cytosol] | several | - | - | -
t_Acetaldehyde | Acetaldehyde [boundary] <-> Acetaldehyde [cytosol] | several | - | - | -
t_Adenosine | Adenosine [boundary] <-> Adenosine [cytosol] | several | - | - | -
t_AMP | AMP [boundary] <-> AMP [cytosol] | several | - | - | -
t_Amylotriose | Amylotriose [boundary] <-> Amylotriose [cytosol] | several | - | - | -
t_BIOT | BIOT [boundary] <-> BIOT [cytosol] | several | - | - | -
t_Choline | Choline [boundary] <-> Choline [cytosol] | several | - | - | -
t_Cytidine | Cytidine [boundary] <-> Cytidine [cytosol] | several | - | - | -
t_Cytosine | Cytosine [boundary] <-> Cytosine [cytosol] | several | - | - | -
t_DAlanine | D-Alanine [boundary] <-> D-Alanine [cytosol] | several | - | - | -
t_Deoxyadenosine | Deoxyadenosine [boundary] <-> Deoxyadenosine [cytosol] | several | - | - | -
t_Deoxycytidine | Deoxycytidine [boundary] <-> Deoxycytidine [cytosol] | several | - | - | -
t_Deoxyguanosine | Deoxyguanosine [boundary] <-> Deoxyguanosine [cytosol] | several | - | - | -
t_Deoxyinosine | Deoxyinosine [boundary] <-> Deoxyinosine [cytosol] | several | - | - | -
t_Deoxyuridine | Deoxyuridine [boundary] <-> Deoxyuridine [cytosol] | several | - | - | -
t_DRibose | D-Ribose [boundary] <-> D-Ribose [cytosol] | several | - | - | -
t_DSerine | D-Serine [boundary] <-> D-Serine [cytosol] | several | - | - | -
t_GLUM | GLUM [boundary] <-> GLUM [cytosol] | several | - | - | -
t_Glycerol | Glycerol [boundary] <-> Glycerol [cytosol] | several | - | - | -
t_GSH | GSH [boundary] <-> GSH [cytosol] | several | - | - | -
t_Guanine | Guanine [boundary] <-> Guanine [cytosol] | several | - | - | -
t_H2S2O3 | H2S2O3 [boundary] <-> H2S2O3 [cytosol] | several | - | - | -
t_Heme | Heme [boundary] <-> Heme [cytosol] | several | - | - | -
t_Homocysteine | Homocysteine [boundary] <-> Homocysteine [cytosol] | several | - | - | -
t_HYXN | HYXN [boundary] <-> HYXN [cytosol] | several | - | - | -
t_Inosine | Inosine [boundary] <-> Inosine [cytosol] | several | - | - | -
t_LACT | LACT [boundary] <-> LACT [cytosol] | several | - | - | -
t_LAlanine | L-Alanine [boundary] <-> L-Alanine [cytosol] | several | - | - | -
t_LArginine | L-Arginine [boundary] <-> L-Arginine [cytosol] | several | - | - | -
t_LAsparagine | L-Asparagine [boundary] <-> L-Asparagine [cytosol] | several | - | - | -
t_LAspartate | L-Aspartate [boundary] <-> L-Aspartate [cytosol] | several | - | - | -
t_LCysteine | L-Cysteine [boundary] <-> L-Cysteine [cytosol] | several | - | - | -
t_LGlutamate | L-Glutamate [boundary] <-> L-Glutamate [cytosol] | several | - | - | -
t_LGlutamine | L-Glutamine [boundary] <-> L-Glutamine [cytosol] | several | - | - | -
t_LHistidine | L-Histidine [boundary] <-> L-Histidine [cytosol] | several | - | - | -
t_LInositol | L-Inositol [boundary] <-> L-Inositol [cytosol] | several | - | - | -
t_LIsoleucine | L-Isoleucine [boundary] <-> L-Isoleucine [cytosol] | several | - | - | -
t_LLeucine | L-Leucine [boundary] <-> L-Leucine [cytosol] | several | - | - | -
t_LLysine | L-Lysine [boundary] <-> L-Lysine [cytosol] | several | - | - | -
t_LMethionine | L-Methionine [boundary] <-> L-Methionine [cytosol] | several | - | - | -
t_LPhenylalanine | L-Phenylalanine [boundary] <-> L-Phenylalanine [cytosol] | several | - | - | -
t_LThreonine | L-Threonine [boundary] <-> L-Threonine [cytosol] | several | - | - | -
t_LTryptophan | L-Tryptophan [boundary] <-> L-Tryptophan [cytosol] | several | - | - | -
t_LTyrosine | L-Tyrosine [boundary] <-> L-Tyrosine [cytosol] | several | - | - | -
t_LValine | L-Valine [boundary] <-> L-Valine [cytosol] | several | - | - | -
t_Maltose | Maltose [boundary] <-> Maltose [cytosol] | several | - | - | -
t_Niacin | Niacin [boundary] <-> Niacin [cytosol] | several | - | - | -
t_Ornithine | Ornithine [boundary] <-> Ornithine [cytosol] | several | - | - | -
t_PPi | PPi [boundary] <-> PPi [cytosol] | several | - | - | -
t_Pyridoxol | Pyridoxol [boundary] <-> Pyridoxol [cytosol] | several | - | - | -
t_XAN | XAN [boundary] <-> XAN [cytosol] | several | - | - | -
t_1,3Propanediol | 1,3-Propanediol [boundary] <-> 1,3-Propanediol [cytosol] | several | - | - | -
t_5Deoxyadenosine | 5'-Deoxyadenosine [boundary] <-> 5'-Deoxyadenosine [cytosol] | several | - | - | -
t_Acetoacetate | Acetoacetate [boundary] <-> Acetoacetate [cytosol] | several | - | - | -
t_Calomide | Calomide [boundary] <-> Calomide [cytosol] | several | - | - | -
t_Carnosine | Carnosine [boundary] <-> Carnosine [cytosol] | several | - | - | -
t_Cbl | Cbl [boundary] <-> Cbl [cytosol] | several | - | - | -
t_Citrate | Citrate [boundary] <-> Citrate [cytosol] | several | - | - | -
t_CysGly | Cys-Gly [boundary] <-> Cys-Gly [cytosol] | several | - | - | -
t_Glycine | Glycine [boundary] <-> Glycine [cytosol] | several | - | - | -
t_Glycolaldehyde | Glycolaldehyde [boundary] <-> Glycolaldehyde [cytosol] | several | - | - | -
t_LProline | L-Proline [boundary] <-> L-Proline [cytosol] | several | - | - | -
t_Maltohexaose | Maltohexaose [boundary] <-> Maltohexaose [cytosol] | several | - | - | -
t_Methanol | Methanol [boundary] <-> Methanol [cytosol] | several | - | - | -
t_NAcetylDglucosamine | N-Acetyl-D-glucosamine [boundary] <-> N-Acetyl-D-glucosamine [cytosol] | several | - | - | -
t_PM | PM [boundary] <-> PM [cytosol] | several | - | - | -
t_Putrescine | Putrescine [boundary] <-> Putrescine [cytosol] | several | - | - | -
t_Pyridoxal | Pyridoxal [boundary] <-> Pyridoxal [cytosol] | several | - | - | -
t_Riboflavin | Riboflavin [boundary] <-> Riboflavin [cytosol] | several | - | - | -
t_Sorbitol | Sorbitol [boundary] <-> Sorbitol [cytosol] | several | - | - | -
t_Spermidine | Spermidine [boundary] <-> Spermidine [cytosol] | several | - | - | -
t_Sucrose | Sucrose [boundary] <-> Sucrose [cytosol] | several | - | - | -
t_Taurine | Taurine [boundary] <-> Taurine [cytosol] | several | - | - | -
t_Thiamin | Thiamin [boundary] <-> Thiamin [cytosol] | several | - | - | -
t_Thymidine | Thymidine [boundary] <-> Thymidine [cytosol] | several | - | - | -
t_Thyminose | Thyminose [boundary] <-> Thyminose [cytosol] | several | - | - | -
t_Tryptamine | Tryptamine [boundary] <-> Tryptamine [cytosol] | several | - | - | -
t_Tyramine | Tyramine [boundary] <-> Tyramine [cytosol] | several | - | - | -
t_Uracil | Uracil [boundary] <-> Uracil [cytosol] | several | - | - | -
t_Uridine | Uridine [boundary] <-> Uridine [cytosol] | several | - | - | -
t_Mn2+ | Mn2+ [boundary] <-> Mn2+ [cytosol] | several | - | - | -
t_Formaldehyde | Formaldehyde [boundary] <-> Formaldehyde [cytosol] | several | - | - | -
t_Fumarate | Fumarate [boundary] <-> Fumarate [cytosol] | several | - | - | -
t_Oxidized glutathione | Oxidized glutathione [boundary] <-> Oxidized glutathione [cytosol] | several | - | - | -
t_Adenine | Adenine [boundary] <-> Adenine [cytosol] | several | - | - | -
t_Nicotinamide | Nicotinamide [boundary] <-> Nicotinamide [cytosol] | several | - | - | -
t_4-Hydroxybenzoate | 4-Hydroxybenzoate [boundary] <-> 4-Hydroxybenzoate [cytosol] | several | - | - | -
t_Co2+ | Co2+ [boundary] <-> Co2+ [cytosol] | several | - | - | -
t_D-Glutamate | D-Glutamate [boundary] <-> D-Glutamate [cytosol] | several | - | - | -
t_Nitrate | Nitrate [boundary] <-> Nitrate [cytosol] | several | - | - | -
t_Chorismate | Chorismate [boundary] <-> Chorismate [cytosol] | several | - | - | -
t_Folate | Folate [boundary] <-> Folate [cytosol] | several | - | - | -
t_N-Acetyl-D-mannosamine | N-Acetyl-D-mannosamine [boundary] <-> N-Acetyl-D-mannosamine [cytosol] | several | - | - | -
t_Siroheme | Siroheme [boundary] <-> Siroheme [cytosol] | several | - | - | -
t_Selenate | Selenate [boundary] <-> Selenate [cytosol] | several | - | - | -
t_Menaquinone 7 | Menaquinone 7 [boundary] <-> Menaquinone 7 [cytosol] | several | - | - | -
NADH dehydrogenase (menaquinone-7 & 4 protons) | NADH [cytosol] + 5 H+ [cytosol] + Menaquinone 7 [cytosol] -> NAD [cytosol] + mql7 [cytosol] + 4 H+ [extracellularC] | several | 1.6.5.3 | - | -
NADH dehydrogenase (Menaquinone 7 & 2 protons) | NADH [cytosol] + 3 H+ [cytosol] + Menaquinone 7 [cytosol] -> NAD [cytosol] + mql7 [cytosol] + 2 H+ [extracellularC] | several | - | - | -
t_2-Demethylmenaquinone 8 | 2-Demethylmenaquinone 8 [boundary] <-> 2-Demethylmenaquinone 8 [cytosol] | several | - | - | -
NADH dehydrogenase (demethylmenaquinone-8 & 3 protons) (periplasm) | NADH [cytosol] + 2-Demethylmenaquinone 8 [cytosol] + H+ [extracellularC] -> NAD [cytosol] + 2-Demethylmenaquinol 8 [cytosol] | several | 1.6.5.3 | - | -
NADH dehydrogenase (demethylmenaquinone-8 & 2.8 protons) | NADH [cytosol] + 3.8 H+ [cytosol] + 2-Demethylmenaquinone 8 [cytosol] -> NAD [cytosol] + 2-Demethylmenaquinol 8 [cytosol] + 2.8 H+ [extracellularC] | several | 1.6.5.3 | - | -
t_Menaquinone 8 | Menaquinone 8 [boundary] <-> Menaquinone 8 [cytosol] | several | - | - | -
NADH dehydrogenase (menaquinone-8 & 3 protons) (periplasm) | NADH [cytosol] + 4 H+ [cytosol] + Menaquinone 8 [cytosol] -> NAD [cytosol] + Menaquinol 8 [cytosol] + 3 H+ [extracellularC] | several | 1.6.5.3 | - | -
NADH dehydrogenase (menaquinone-8 & 2 protons) | NADH [cytosol] + 3 H+ [cytosol] + Menaquinone 8 [cytosol] -> NAD [cytosol] + Menaquinol 8 [cytosol] + 2 H+ [extracellularC] | several | 1.6.5.3 | - | -
t_Ubiquinone-8 | Ubiquinone-8 [boundary] <-> Ubiquinone-8 [cytosol] | several | - | - | -
t_2-Oxobutyrate | 2-Oxobutyrate [boundary] <-> 2-Oxobutyrate [cytosol] | several | - | - | -
t_3MOP | 3MOP [boundary] <-> 3MOP [cytosol] | several | - | - | -
t_Neu5Ac | Neu5Ac [boundary] <-> Neu5Ac [cytosol] | several | - | - | -
t_Glycerol-3-phosphate | Glycerol-3-phosphate [boundary] <-> Glycerol-3-phosphate [cytosol] | several | - | - | -
t_H+ | H+ [boundary] <-> H+ [cytosol] | several | - | - | -
t_Nicotinamide ribonucleotide | Nicotinamide ribonucleotide [boundary] <-> Nicotinamide ribonucleotide [cytosol] | several | - | - | -
t_PAN | PAN [boundary] <-> PAN [cytosol] | several | - | - | -
t_Pyridoxal phosphate | Pyridoxal phosphate [boundary] <-> Pyridoxal phosphate [cytosol] | several | - | - | -
t_Zn2+ | Zn2+ [boundary] <-> Zn2+ [cytosol] | several | - | - | -
t_1,2-Diacyl-sn-glycerol dioctadecanoyl | 1,2-Diacyl-sn-glycerol dioctadecanoyl [boundary] <-> 1,2-Diacyl-sn-glycerol dioctadecanoyl [cytosol] | several | - | - | -
t_meso-2,6-Diaminopimelate | meso-2,6-Diaminopimelate [boundary] <-> meso-2,6-Diaminopimelate [cytosol] | several | - | - | -
t_L-Serine | L-Serine [boundary] <-> L-Serine [cytosol] | several | - | - | -
t_D-Fructose | D-Fructose [boundary] <-> D-Fructose [cytosol] | several | - | - | -
t_D-Mannose | D-Mannose [boundary] <-> D-Mannose [cytosol] | several | - | - | -
t_Oxalate | Oxalate [boundary] <-> Oxalate [cytosol] | several | - | - | -
t_beta D-Galactose | beta D-Galactose [boundary] <-> beta D-Galactose [cytosol] | several | - | - | -
t_L-Fucose | L-Fucose [boundary] <-> L-Fucose [cytosol] | several | - | - | -
t_Starch | Starch [boundary] <-> Starch [cytosol] | several | - | - | -
t_octanoate | octanoate [boundary] <-> octanoate [cytosol] | several | - | - | -
t_Melibiose | Melibiose [boundary] <-> Melibiose [cytosol] | several | - | - | -
t_Amylose | Amylose [boundary] <-> Amylose [cytosol] | several | - | - | -
t_Raffinose_Melitose | Melitose [boundary] <-> Melitose [cytosol] | several | - | - | -
t_Isovaleric_acid | Isovaleric acid [boundary] <-> Isovaleric acid [cytosol] | several | - | - | -
t_H2O2 | H2O2 [boundary] <-> H2O2 [cytosol] | several | - | - | -
t_Nitric_oxide | NO [boundary] <-> NO [cytosol] | several | - | - | -
NADH dehydrogenase (ubiquinone-8 & 3 protons) (periplasm) | NADH [cytosol] + 4 H+ [cytosol] + Ubiquinone-8 [cytosol] -> NAD [cytosol] + Ubiquinol-8 [cytosol] + 3 H+ [extracellularC] | several | 1.6.5.3 | - | -
NADH:ubiquinone oxidoreductase | QH2 [cytosol] -> Q [cytosol] + 2 H+ [extracellularC] | several | 1.6.5.3, 1.6.99.3 | - | -
NADH dehydrogenase (ubiquinone-8 & 4 protons) | NADH [cytosol] + 5 H+ [cytosol] + Ubiquinone-8 [cytosol] -> NAD [cytosol] + Ubiquinol-8 [cytosol] + 4 H+ [extracellularC] | several | 1.6.5.3 | - | -
NADH dehydrogenase (methylmenaquinone-7 & 4 protons) | NADH [cytosol] + 5 H+ [cytosol] + methylmenaquinone 7 [cytosol] -> NAD [cytosol] + methymenaquinol 7 [cytosol] + 4 H+ [extracellularC] | several | 1.6.5.3 | - | -
NADH dehydrogenase (ubiquinone-8 & 3.5 protons) | NADH [cytosol] + 4.5 H+ [cytosol] + Ubiquinone-8 [cytosol] -> NAD [cytosol] + Ubiquinol-8 [cytosol] + 3.5 H+ [extracellularC] | several | 1.6.5.3 | - | -
t_Sulfite | Sulfite [boundary] <-> Sulfite [cytosol] | several | - | - | -

Subsystem: Transport